Pathway: Cysteine and methionine metabolism - Spiroplasma mirum GNAT3597
KEGG pathway satr00270
Organism: Spiroplasma mirum GNAT3597 (Prokaryotes > Bacteria > Mycoplasmatota > Spiroplasma)
Projected from a reference pathway through KEGG orthologs, so not all of it need apply to this organism.
Class: Metabolism > Amino acid metabolism

[Methionine degradation (module M00035, partly present)]
1) L-Methionine => S-Adenosyl-L-methionine. Orthophosphate + Diphosphate + S-Adenosyl-L-methionine <=> ATP + L-Methionine + H2O (R00177, EC 2.5.1.6). Catalysed by S-adenosylmethionine synthetase: metK (SATRI_v1c01300).
2) S-Adenosyl-L-methionine => S-Adenosyl-L-homocysteine. S-Adenosyl-L-methionine + DNA cytosine <=> S-Adenosyl-L-homocysteine + 5-Methylcytosine in DNA (R04858, EC 2.1.1.37). Catalysed by DNA (cytosine-5)-methyltransferase 1: SATRI_v1c01770.
3) S-Adenosyl-L-homocysteine => L-Homocysteine. Reaction R00192. No gene is listed for this step.
4) L-Serine + L-Homocysteine => L-Cystathionine. Reaction R01290. No gene is listed for this step.

[Further reactions]
  5'-Methylthioadenosine => 5-Methylthio-D-ribose. 5'-Methylthioadenosine + H2O <=> Adenine + 5-Methylthio-D-ribose (R01401, EC 3.2.2.9). Catalysed by adenosylhomocysteine nucleosidase: mtn (SATRI_v1c05670).
  S-Adenosyl-L-homocysteine => S-Ribosyl-L-homocysteine. S-Adenosyl-L-homocysteine + H2O <=> S-Ribosyl-L-homocysteine + Adenine (R00194, EC 3.2.2.9). Catalysed by adenosylhomocysteine nucleosidase: mtn.
